A KEGG organism pathway
Organism: Acetobacter pasteurianus IFO 3283-12 (Prokaryotes > Bacteria > Alphaproteobacteria > Acetobacter)
Genes are placed on KEGG's reference pathway by orthology. The organism may not use every step.
Only part of this genome's gene assignments is listed here.

## Reaction sequence 1
Step 1: D-Glucose 1-phosphate => dTDP-glucose. dTTP + D-Glucose 1-phosphate <=> Diphosphate + dTDP-glucose (R02328, EC 2.7.7.24). Catalysed by glucose-1-phosphate thymidylyltransferase: APA12_18070, APA12_25910.
Step 2: dTDP-glucose => dTDP-4-oxo-6-deoxy-D-glucose. dTDP-glucose <=> dTDP-4-oxo-6-deoxy-D-glucose + H2O (R06513, EC 4.2.1.46). Catalysed by dTDP-glucose 4,6-dehydratase: APA12_18080, APA12_25900.
Step 3: dTDP-4-oxo-6-deoxy-D-glucose <=> dTDP-4-dehydro-beta-L-rhamnose (R06514, EC 5.1.3.13). Catalysed by dTDP-4-dehydrorhamnose 3,5-epimerase: APA12_25920.
Step 4: dTDP-4-dehydro-beta-L-rhamnose => dTDP-L-rhamnose. dTDP-L-rhamnose + NADP+ <=> dTDP-4-dehydro-beta-L-rhamnose + NADPH + H+ (R02777, EC 1.1.1.133). Catalysed by dTDP-4-dehydrorhamnose reductase: APA12_25930.

This pathway is Polyketide sugar unit biosynthesis - Acetobacter pasteurianus IFO 3283-12.
KEGG pathway apg00523
Class: Metabolism > Metabolism of terpenoids and polyketides

## Modules complete in this genome
dTDP-L-Rha biosynthesis, Glc-1P => dTDP-L-Rha (M00793)
